modelManoli (SBGlab/Plastic_degradation_FLYCOP_II): genome-scale metabolic model of Pseudomonas putida KT2440
File modelManoli.xml in the GitHub repository SBGlab/Plastic_degradation_FLYCOP_II.

The model has 2625 reactions, 2008 metabolites and 1412 genes. Metabolites by compartment: cytosol 1242, periplasm 428, extracellular space 338.
The model file names no subsystems; reactions are grouped by the subsystem or pathway that their identifiers have in BiGG, VMH, KEGG or MetaCyc, so a group may be only a fragment of its pathway.

Subsystems (reactions, genes):
- Exchange and demand reactions: 346, 0
- Transport, Inner Membrane: 234, 201
- Cofactor and Prosthetic Group Biosynthesis: 156, 148
- Glycerophospholipid metabolism: 144, 22
- Transport, Outer Membrane Porin: 136, 15
- Fatty Acid Metabolism: 133, 12
- Transport, Outer Membrane: 129, 36
- Cell Envelope Biosynthesis: 103, 42
- Nucleotide Salvage Pathway: 93, 49
- Reactions with no subsystem: 79, 64
- Inorganic Ion Transport and Metabolism: 74, 94
- Alternate Carbon Metabolism: 55, 77
- Transport, ABC system: 52, 68
- Arginine and proline metabolism: 38, 49
- Iron uptake and metabolism: 38, 33
- Transport: 35, 40
- Membrane Lipid Metabolism: 33, 22
- Murein Recycling: 32, 14
- Alternate Carbon and Nitrogen source, Amines and Polyamines Metabolism: 28, 41
- Aromatic Compounds Degradation, Toluene Pathway: 25, 16
- Aromatic Compounds Degradation, B Ketoadipate pathway: 23, 28
- Purine and Pyrimidine Biosynthesis: 22, 20
- Valine, leucine, and isoleucine metabolism: 21, 18
- tRNA charging: 21, 22
- Transport, solvent extrusion: 21, 17
- Lysine metabolism: 20, 16
- Alginate biosynthesis: 20, 12
- Oxidative Phosphorylation: 19, 67
- Tyrosine, Tryptophan, and Phenylalanine Metabolism: 18, 20
- Alternate Carbon and Nitrogen source, Dipeptide Metabolism: 16, 5
- Methionine Metabolism: 16, 16
- Threonine and Lysine Metabolism: 16, 20
- Histidine metabolism: 15, 17
- Murein Biosynthesis: 15, 8
- Cell Envelope Biosynthesis, LPS Biosynthesis: 14, 7
- Heavy Metal Tolerance: 13, 12
- Alternate Carbon and Nitrogen source, D Amino acids Metabolism: 12, 5
- Pentose phosphate pathway: 12, 13
- Glycolysis / Gluconeogenesis: 12, 14
- Xenobiotic tolerance: 11, 12
- Cell Envelope Biosynthesis, Lipid A Biosynthesis: 11, 9
- Valine, leucine and isoleucine degradation: 10, 7
- Cysteine Metabolism: 10, 16
- Nitrogen metabolism: 10, 8
- Folate Metabolism: 10, 21
- Cell Envelope Biosynthesis, O antigen Biosynthesis: 10, 13
- Lipopolysaccharide Biosynthesis / Recycling: 9, 8
- Alanine and Aspartate Metabolism: 9, 14
- Cofactor and Prosthetic Group Biosynthesis, Queuosine biosynthesis: 9, 3
- PHAs Metabolism: 8, 11
- Citric Acid Cycle: 8, 14
- Sulfur metabolism: 8, 10
- Fatty acid biosynthesis: 8, 2
- Transport, periplasmatic: 7, 11
- Anaplerotic Reactions: 7, 8
- Cofactor and Prosthetic Group Biosynthesis,  Pyrroloquinoline quinone biosynthesis: 6, 4
- Aromatic Compounds Degradation, Nicotinic acid pathway: 6, 7
- Pyruvate metabolism: 6, 8
- Porphyrin and chlorophyll metabolism: 6, 6
- Starch and sucrose metabolism: 6, 4
- Glycine and Serine Metabolism: 6, 11
- Tyrosine metabolism: 5, 5
- Alternate Carbon, Ascorbate and Aldarate Metabolism: 5, 5
- Aromatic Compounds Degradation, Phenylacetyl CoA Catabolom: 5, 7
- Pyrimidine catabolism: 5, 5
- Glutamate metabolism: 5, 8
- Butanoate metabolism: 4, 4
- Alternate Carbon and Nitrogen source, Ectoine Metabolism: 4, 6
- Selenoamino acid metabolism: 4, 4
- Phosphonate and phosphinate metabolism: 4, 3
- Phenylalanine, tyrosine and tryptophan biosynthesis: 4, 5
- Fatty acid synthesis: 4, 2
- Aromatic Compounds Degradation, Gallic acid Metabolism: 4, 4
- Glyoxylate Metabolism: 4, 4
- Lipopolysaccharide/O-antigen Biosynthesis: 4, 5
- Alternate Carbon and Nitrogen source, Hydroxy proline metabolism: 3, 3
- Glycolysis: 3, 5
- Methylglyoxal Metabolism: 3, 2
- Glycine, serine and threonine metabolism: 3, 2
- Alternate Carbon: 3, 2
- Vitamins and Cofactor Biosynthesis: 3, 3
- TCA cycle: 3, 5
- Tryptophan metabolism: 3, 4
- Alternate Carbon and Nitrogen source, Nucleotide Metabolism: 3, 4
- Cell Envelope Biosynthesis, Cellulose Metabolism: 3, 5
- Cofactor and Prosthetic Group Biosynthesis, Porphyrin and Chlorophyll Metabolism: 3, 3
- Aromatic Compound degradation: 3, 3
- Amino Acid Metabolism: 3, 3
- Glycine, serine, alanine, and threonine metabolism: 3, 4
- Cofactor and Prosthetic Group Biosynthesis, FeS clusters metabolism: 3, 5
- Propanoate metabolism: 2, 2
- Other Amino Acid Metabolism: 2, 2
- beta-Alanine metabolism: 2, 3
- Biomass and maintenance functions: 2, 1
- ROS Detoxification: 2, 4
- Exchange/demand reaction: 2, 0
- Glutathione metabolism: 2, 5
- Cofactor biosynthesis: Vitamin B12: 2, 2
- Gluconeogenesis: 2, 2
- Respiration: 2, 1
- Inorganic polyphosphates metabolism: 2, 1
- Benzoate degradation: 1, 2
- Cofactor and Prosthetic Group Biosynthesis, Thiamine Metabolism: 1, 0
- Methionine and cysteine metabolism: 1, 1
- Redox Metabolism: 1, 2
- Biotin metabolism: 1, 1
- Sulfite metabolism: 1, 3
- Pyrimidine metabolism: 1, 1
- Folate biosynthesis: 1, 1
- Formaldehyde Metabolism: 1, 1
- Methane metabolism: 1, 8
- Glycogen and sucrose metabolism: 1, 1
- Glycerolipid metabolism: 1, 2
- Glyoxylate and dicarboxylate metabolism: 1, 3
- Thiamine metabolism: 1, 1
- Purine metabolism: 1, 1
- Fatty acid oxidation: 1, 1
- Terpenoid backbone biosynthesis: 1, 1
- Heme Degradation: 1, 2
- Amino acids and related molecules: 1, 1
- Nucleotide Metabolism: 1, 1
- Inositol Metabolism: 1, 1
- Central Metabolism: 1, 2
- Aromatic Compounds Degradation, Homogentisate pathway: 1, 2
- Purine synthesis: 1, 1
- Nucleotides: 1, 2
- Cofactor and Prosthetic Group Metabolism: 1, 4
- UREA CYCLE: 1, 8

Biomass reaction Biomass P putida KT2440 aa DNA RNA ATP murein FA ions: 46.9189 ATP [cytosol] + 41.3974 H2O [cytosol] + 0.000335 Nicotinamide adenine dinucleotide phosphate reduced [cytosol] + 0.000111 Nicotinamide adenine dinucleotide phosphate [cytosol] + 0.26328 L_Proline [cytosol] + 0.010567 Ammonium [cytosol] + 0.006476 Phosphatidylglycerol dihexadecanoyl n C160 [cytosol] + 0.035135 Phosphatidylglycerol dihexadec 9 enoyl n C161 [cytosol] + 0.011714 phosphatidylethanolamine dihexadecanoyl n C160 [cytosol] + 0.063559 phosphatidylethanolamine dihexadec 9enoyl n C161 [cytosol] + 0.59827 L_Alanine [cytosol] + 0.000167 Coenzyme_A [cytosol] + 0.001786 Nicotinamide adenine dinucleotide [cytosol] + 4.4e-05 Nicotinamide adenine dinucleotide reduced [cytosol] + 9.8e-05 Succinyl_CoA [cytosol] + 0.000279 Acetyl_CoA [cytosol] + 0.30181 L_Glutamate [cytosol] + 0.2107 GTP [cytosol] + 3.1e-05 Malonyl_CoA [cytosol] + 0.000223 Flavin adenine dinucleotide oxidized [cytosol] + 0.003522 Sodium [cytosol] + 0.000223 S Adenosyl L methionine [cytosol] + 0.000223 chorismate [cytosol] + 0.25151 L_Glutamine [cytosol] + 0.28469 L_Aspartate [cytosol] + 0.03327 Putrescine [cytosol] + 0.000223 10_Formyltetrahydrofolate [cytosol] + 0.000223 5 6 7 8 Tetrahydrofolate [cytosol] + 0.43131 Glycine [cytosol] + 0.12629 L_Histidine [cytosol] + 0.62877 L_Leucine [cytosol] + 0.25632 L_Threonine [cytosol] + 0.077592 L_Tryptophan [cytosol] + 0.055652 L_Cysteine [cytosol] + 0.12201 L_Methionine [cytosol] + 0.19104 L_Phenylalanine [cytosol] + 0.30127 L_Serine [cytosol] + 0.00634 Fe2 [cytosol] + 0.35425 L_Arginine [cytosol] + 0.15893 L_Asparagine [cytosol] + 0.000223 Ubiquinol_8 [cytosol] + 0.000223 Biotinyl 5 AMP [cytosol] + 0.002817 Cu2 [cytosol] + 0.000223 2Fe 2S iron sulfur cluster [cytosol] + 0.000223 4Fe 4S iron sulfur cluster [cytosol] + 0.000223 5_Methyltetrahydrofolate [cytosol] + 0.004226 Calcium [cytosol] + 0.004226 Chloride [cytosol] + 0.002817 Co2 [cytosol] + 0.15978 CTP [cytosol] + 0.010804 dATP [cytosol] + 0.01721 dCTP [cytosol] + 0.017423 dGTP [cytosol] + 0.010854 dTTP [cytosol] + 0.00634 Fe3 [cytosol] + 0.000223 Heme_O [cytosol] + 0.24455 L_Isoleucine [cytosol] + 0.15851 potassium [cytosol] + 3e-06 lipoate protein bound [cytosol] + 0.18034 L_Lysine [cytosol] + 0.007044 magnesium [cytosol] + 0.000223 5 10 Methylenetetrahydrofolate [cytosol] + 0.002817 Molybdate [cytosol] + 0.012699 two disacharide linked murein units pentapeptide crosslinked tetrapeptide A2pm D ala middle of chain [periplasm] + 0.002817 nickel [cytosol] + 0.000223 Protoheme [cytosol] + 0.011635 phospho 6 heptosyl 1 3 ethanolaminephosphate 2 phospho 4 heptosyl 1 5 kdo2 lipidA [cytosol] + 0.000223 Pyridoxal 5 phosphate [cytosol] + 0.000223 Riboflavin [cytosol] + 0.000223 Siroheme [cytosol] + 0.003522 Sulfate [cytosol] + 0.13592 L_Tyrosine [cytosol] + 5.5e-05 Undecaprenyl_diphosphate [cytosol] + 0.14322 UTP [cytosol] + 0.38903 L_Valine [cytosol] + 0.002817 Zinc [cytosol] => 46.7502 ADP [cytosol] + 46.7502 H [cytosol] + 46.7467 Phosphate [cytosol] + 0.73868 Diphosphate [cytosol]

Biomass reaction Biomass P putida KT2440 aa DNA RNA ATP murein FA ions: 46.9189 ATP [cytosol] + 41.3974 H2O [cytosol] + 0.000335 Nicotinamide adenine dinucleotide phosphate reduced [cytosol] + 0.000111 Nicotinamide adenine dinucleotide phosphate [cytosol] + 0.26328 L_Proline [cytosol] + 0.010567 Ammonium [cytosol] + 0.004743 Phosphatidylglycerol dihexadecanoyl n C160 [cytosol] + 0.023561 Phosphatidylglycerol dihexadec 9 enoyl n C161 [cytosol] + 0.001578 Phosphatidylglycerol dioctadecanoyl n C180 [cytosol] + 0.010738 Phosphatidylglycerol dioctadec 11 enoyl n C181 [cytosol] + 0.00858 phosphatidylethanolamine dihexadecanoyl n C160 [cytosol] + 0.042623 phosphatidylethanolamine dihexadec 9enoyl n C161 [cytosol] + 0.002855 phosphatidylethanolamine dioctadecanoyl n C180 [cytosol] + 0.019426 phosphatidylethanolamine dioctadec 11 enoyl n C181 [cytosol] + 0.59827 L_Alanine [cytosol] + 0.000167 Coenzyme_A [cytosol] + 0.001786 Nicotinamide adenine dinucleotide [cytosol] + 4.4e-05 Nicotinamide adenine dinucleotide reduced [cytosol] + 9.8e-05 Succinyl_CoA [cytosol] + 0.000279 Acetyl_CoA [cytosol] + 0.30181 L_Glutamate [cytosol] + 0.2107 GTP [cytosol] + 3.1e-05 Malonyl_CoA [cytosol] + 0.000223 Flavin adenine dinucleotide oxidized [cytosol] + 0.003522 Sodium [cytosol] + 0.000223 S Adenosyl L methionine [cytosol] + 0.000223 chorismate [cytosol] + 0.25151 L_Glutamine [cytosol] + 0.28469 L_Aspartate [cytosol] + 0.03327 Putrescine [cytosol] + 0.000223 10_Formyltetrahydrofolate [cytosol] + 0.000223 5 6 7 8 Tetrahydrofolate [cytosol] + 0.43131 Glycine [cytosol] + 0.12629 L_Histidine [cytosol] + 0.62877 L_Leucine [cytosol] + 0.25632 L_Threonine [cytosol] + 0.077592 L_Tryptophan [cytosol] + 0.055652 L_Cysteine [cytosol] + 0.12201 L_Methionine [cytosol] + 0.19104 L_Phenylalanine [cytosol] + 0.30127 L_Serine [cytosol] + 0.00634 Fe2 [cytosol] + 0.35425 L_Arginine [cytosol] + 0.15893 L_Asparagine [cytosol] + 0.000223 Ubiquinol_8 [cytosol] + 0.000223 Biotinyl 5 AMP [cytosol] + 0.002817 Cu2 [cytosol] + 0.000223 2Fe 2S iron sulfur cluster [cytosol] + 0.000223 4Fe 4S iron sulfur cluster [cytosol] + 0.000223 5_Methyltetrahydrofolate [cytosol] + 0.004226 Calcium [cytosol] + 0.004226 Chloride [cytosol] + 0.002817 Co2 [cytosol] + 0.15978 CTP [cytosol] + 0.010804 dATP [cytosol] + 0.01721 dCTP [cytosol] + 0.017423 dGTP [cytosol] + 0.010854 dTTP [cytosol] + 0.00634 Fe3 [cytosol] + 0.000223 Heme_O [cytosol] + 0.24455 L_Isoleucine [cytosol] + 0.15851 potassium [cytosol] + 3e-06 lipoate protein bound [cytosol] + 0.18034 L_Lysine [cytosol] + 0.007044 magnesium [cytosol] + 0.000223 5 10 Methylenetetrahydrofolate [cytosol] + 0.002817 Molybdate [cytosol] + 0.012699 two disacharide linked murein units pentapeptide crosslinked tetrapeptide A2pm D ala middle of chain [periplasm] + 0.002817 nickel [cytosol] + 0.000223 Protoheme [cytosol] + 0.011635 phospho 6 heptosyl 1 3 ethanolaminephosphate 2 phospho 4 heptosyl 1 5 kdo2 lipidA [cytosol] + 0.000223 Pyridoxal 5 phosphate [cytosol] + 0.000223 Riboflavin [cytosol] + 0.000223 Siroheme [cytosol] + 0.003522 Sulfate [cytosol] + 0.13592 L_Tyrosine [cytosol] + 5.5e-05 Undecaprenyl_diphosphate [cytosol] + 0.14322 UTP [cytosol] + 0.38903 L_Valine [cytosol] + 0.002817 Zinc [cytosol] => 46.7502 ADP [cytosol] + 46.7502 H [cytosol] + 46.7467 Phosphate [cytosol] + 0.73868 Diphosphate [cytosol]